D-Amino acid metabolism - Streptococcus pyogenes HSC5 (serotype M14)
KEGG pathway spyh00470
Organism: Streptococcus pyogenes HSC5 (serotype M14) (Prokaryotes > Bacteria > Bacilli > Streptococcus)
Derived from the reference map by orthology, which does not show that the pathway is active here.
Only part of this genome's gene assignments is listed here.
Class: Metabolism > Metabolism of other amino acids

[Reactions]
- L-Alanine <=> D-Alanine (R00401, EC 5.1.1.1). Catalysed by alanine racemase: L897_07380.
- D-Alanine => D-Alanyl-D-alanine. ATP + 2 D-Alanine <=> ADP + Orthophosphate + D-Alanyl-D-alanine (R01150, EC 6.3.2.4). Catalysed by D-alanine-D-alanine ligase: L897_05755.
- D-Alanine => O-D-Alanyl-poly(ribitol phosphate). ATP + D-Alanine + Poly(ribitol phosphate) <=> AMP + Diphosphate + O-D-Alanyl-poly(ribitol phosphate) (R02718, EC 6.1.1.13). Catalysed by D-alanine--poly(phosphoribitol) ligase subunit 1: L897_05330; D-alanine--poly(phosphoribitol) ligase subunit 2: L897_05320.
- D-Glutamate => UDP-N-acetylmuramoyl-L-alanyl-D-glutamate. ATP + UDP-N-acetylmuramoyl-L-alanine + D-Glutamate <=> ADP + Orthophosphate + UDP-N-acetylmuramoyl-L-alanyl-D-glutamate (R02783, EC 6.3.2.9). Catalysed by UDP-N-acetylmuramoylalanine--D-glutamate ligase: murD (L897_06255).
- L-Glutamate <=> D-Glutamate (R00260, EC 5.1.1.3). Catalysed by glutamate racemase: L897_01655.
